Shewanella_baltica_A7_bc53__testmultiplegenomes_RAST_fbamodel_SEED_model (TheMEMOLab/SalmonMicrobialGenomeAtlas_SMGA): Fatty Acid Degradation
Organism: Shewanella baltica
12 reactions and 11 genes.
The model file names no subsystems; reactions are grouped by the subsystem or pathway that their identifiers have in BiGG, VMH, KEGG or MetaCyc, so a group may be only a fragment of its pathway.

1. Acetyl-CoA:acetyl-CoA C-acetyltransferase, EC 2.3.1.9
   2 Acetyl-CoA -> CoA + Acetoacetyl-CoA  (cytosol_0)
   Genes: (Shewanella_baltica_A7_bc53__testmultiplegenomes.RAST.CDS.1763 or Shewanella_baltica_A7_bc53__testmultiplegenomes.RAST.CDS.22) or Shewanella_baltica_A7_bc53__testmultiplegenomes.RAST.CDS.3219

2. (S)-3-Hydroxybutanoyl-CoA:NAD+ oxidoreductase, EC 1.1.1.211, 1.1.1.35
   NAD + (S)-3-Hydroxybutyryl-CoA <-> NADH + H+ + Acetoacetyl-CoA  (cytosol_0)
   Genes: (Shewanella_baltica_A7_bc53__testmultiplegenomes.RAST.CDS.23 or Shewanella_baltica_A7_bc53__testmultiplegenomes.RAST.CDS.1764) or (Shewanella_baltica_A7_bc53__testmultiplegenomes.RAST.CDS.23 or Shewanella_baltica_A7_bc53__testmultiplegenomes.RAST.CDS.4044 or Shewanella_baltica_A7_bc53__testmultiplegenomes.RAST.CDS.609 or Shewanella_baltica_A7_bc53__testmultiplegenomes.RAST.CDS.1764)

3. (S)-3-Hydroxybutanoyl-CoA hydro-lyase, EC 4.2.1.-, 4.2.1.17, 4.2.1.55
   (S)-3-Hydroxybutyryl-CoA -> H2O + Crotonyl-CoA  (cytosol_0)
   Genes: (Shewanella_baltica_A7_bc53__testmultiplegenomes.RAST.CDS.609 or Shewanella_baltica_A7_bc53__testmultiplegenomes.RAST.CDS.1764 or Shewanella_baltica_A7_bc53__testmultiplegenomes.RAST.CDS.4044 or Shewanella_baltica_A7_bc53__testmultiplegenomes.RAST.CDS.23) or Shewanella_baltica_A7_bc53__testmultiplegenomes.RAST.CDS.3216

4. Butanoyl-CoA:oxygen 2-oxidoreductase, EC 1.3.3.6, 1.3.8.1, 1.3.99.-
   Crotonyl-CoA + FADH2 -> FAD + H+ + Butyryl-CoA  (cytosol_0)
   Genes: Shewanella_baltica_A7_bc53__testmultiplegenomes.RAST.CDS.2630 or Shewanella_baltica_A7_bc53__testmultiplegenomes.RAST.CDS.2352

5. Octanoyl-CoA:oxygen 2-oxidoreductase, EC 1.3.3.6, 1.3.99.-, 1.3.99.13
   FAD + H+ + Octanoyl-CoA <-> FADH2 + (2E)-Octenoyl-CoA  (cytosol_0)
   Genes: Shewanella_baltica_A7_bc53__testmultiplegenomes.RAST.CDS.2630 or Shewanella_baltica_A7_bc53__testmultiplegenomes.RAST.CDS.2716

6. Lauroyl-CoA:(acceptor) 2,3-oxidoreductase, EC 1.3.3.6, 1.3.99.-, 1.3.99.13
   FAD + H+ + Lauroyl-CoA <-> FADH2 + (2E)-Dodecenoyl-CoA  (cytosol_0)
   Genes: Shewanella_baltica_A7_bc53__testmultiplegenomes.RAST.CDS.2630

7. Decanoyl-CoA:(acceptor) 2,3-oxidoreductase, EC 1.3.3.6, 1.3.99.-, 1.3.99.13
   FAD + H+ + Decanoyl-CoA <-> FADH2 + (2E)-Decenoyl-CoA  (cytosol_0)
   Genes: Shewanella_baltica_A7_bc53__testmultiplegenomes.RAST.CDS.2630 or Shewanella_baltica_A7_bc53__testmultiplegenomes.RAST.CDS.2716

8. Glutaryl-CoA:(acceptor) 2,3-oxidoreductase (decarboxylating), EC 1.3.99.7
   FAD + H+ + Glutaryl-CoA -> CO2 + Crotonyl-CoA + FADH2  (cytosol_0)
   Genes: Shewanella_baltica_A7_bc53__testmultiplegenomes.RAST.CDS.2630

9. Tetradecanoyl-CoA:(acceptor) 2,3-oxidoreductase, EC 1.3.3.6, 1.3.99.-, 1.3.99.13
   FAD + H+ + Myristoyl-CoA <-> FADH2 + (2E)-Tetradecenoyl-CoA  (cytosol_0)
   Genes: Shewanella_baltica_A7_bc53__testmultiplegenomes.RAST.CDS.2630 or Shewanella_baltica_A7_bc53__testmultiplegenomes.RAST.CDS.2716

10. (S)-3-Hydroxybutanoyl-CoA 3-epimerase, EC 5.1.2.3
   (S)-3-Hydroxybutyryl-CoA <-> (R)-3-Hydroxybutanoyl-CoA  (cytosol_0)
   Genes: Shewanella_baltica_A7_bc53__testmultiplegenomes.RAST.CDS.1764 or Shewanella_baltica_A7_bc53__testmultiplegenomes.RAST.CDS.23

11. Palmitoyl-CoA:oxygen 2-oxidoreductase, EC 1.3.3.6, 1.3.8.9, 1.3.99.-
   FAD + H+ + Palmitoyl-CoA <-> FADH2 + (2E)-Hexadecenoyl-CoA  (cytosol_0)
   Genes: Shewanella_baltica_A7_bc53__testmultiplegenomes.RAST.CDS.2630 or Shewanella_baltica_A7_bc53__testmultiplegenomes.RAST.CDS.2716

12. Hexanoyl-CoA:(acceptor) 2,3-oxidoreductase, EC 1.3.3.6, 1.3.8.1, 1.3.99.-
   FAD + H+ + Hexanoyl-CoA <-> FADH2 + (2E)-Hexenoyl-CoA  (cytosol_0)
   Genes: Shewanella_baltica_A7_bc53__testmultiplegenomes.RAST.CDS.2630 or Shewanella_baltica_A7_bc53__testmultiplegenomes.RAST.CDS.2716 or Shewanella_baltica_A7_bc53__testmultiplegenomes.RAST.CDS.2352

Genes: Shewanella_baltica_A7_bc53__testmultiplegenomes.RAST.CDS.1763, Shewanella_baltica_A7_bc53__testmultiplegenomes.RAST.CDS.22, Shewanella_baltica_A7_bc53__testmultiplegenomes.RAST.CDS.3219, Shewanella_baltica_A7_bc53__testmultiplegenomes.RAST.CDS.609, Shewanella_baltica_A7_bc53__testmultiplegenomes.RAST.CDS.1764, Shewanella_baltica_A7_bc53__testmultiplegenomes.RAST.CDS.4044, Shewanella_baltica_A7_bc53__testmultiplegenomes.RAST.CDS.23, Shewanella_baltica_A7_bc53__testmultiplegenomes.RAST.CDS.3216, Shewanella_baltica_A7_bc53__testmultiplegenomes.RAST.CDS.2630, Shewanella_baltica_A7_bc53__testmultiplegenomes.RAST.CDS.2716, Shewanella_baltica_A7_bc53__testmultiplegenomes.RAST.CDS.2352